One subsystem of 553190.4 (emmamglass/PATHGENN), a genome-scale metabolic model of Gardnerella vaginalis 409-05: 7 reactions and 5 genes.
The model file names no subsystems; reactions are grouped by the subsystem or pathway that their identifiers have in BiGG, VMH, KEGG or MetaCyc, so a group may be only a fragment of its pathway.
Identifiers like gva:HMPREF0424_1158 are KEGG genes, often of other species, which seem to stand in for this genome's matching genes.

- 4-Methyl-5--2-hydroxyethyl-thiazole + ATP <=> 4-Methyl-5--2-phosphoethyl-thiazole + ADP + H+ in the cytosol. Hydroxyethylthiazole Kinase (EC 2.7.1.50), encoded by gva:HMPREF0424_1158.
- Glycine => Iminoglycine + 2 H+ in the cytosol. glycine oxidase (EC 1.4.3.19), encoded by gva:HMPREF0424_1286.
- Toxopyrimidine + ATP <=> ADP + H+ + 4-Amino-5-phosphomethyl-2-methylpyrimidine in the cytosol. Hydroxymethylpyrimidine Kinase (Phosphorylating) (EC 2.7.1.49), encoded by gva:HMPREF0424_1159.
- 4-Amino-5-phosphomethyl-2-methylpyrimidine + ATP <=> 4-Amino-2-methyl-5-diphosphomethylpyrimidine + ADP in the cytosol. Hydroxymethylpyrimidine Phosphokinase (EC 2.7.4.7), encoded by gva:HMPREF0424_1159.
- Thiamin + ATP <=> TPP + AMP + H+ in the cytosol. Thiamine Pyrophosphokinase (EC 2.7.6.2), encoded by gva:HMPREF0424_0473.
- H2O + TPP <=> Phosphate + H+ + Thiamine phosphate in the cytosol. Thiamin Diphosphate Phosphohydrolase (EC 3.6.1.15), encoded by psuu:Psuf_007680.
- Thiamine phosphate + H2O => Phosphate + H+ + Thiamin in the cytosol. Rxnqt-4191.D (EC 3.1.3.-, 3.1.3.100, 3.1.3.2), encoded by psuu:Psuf_007680.

Subsystem: Thiamine metabolism